palmitate biosynthesis I (type I fatty acid synthase) in an organism or community that the file does not name
Subsystem of Clostridium_sp_M62 (aitorres2/Analysis-of-Metabolic-Interactions-in-a-Synthetic-Consortium-Including-Butyrogenic-Gut-Microbes), a genome-scale metabolic model of an organism or community that the file does not name. It holds 40 reactions and 8 genes.

1. Butyryl-[acyl-carrier protein]:malonyl-CoA C-acyltransferase(decarboxylating, oxoacyl- and enoyl-reducing) (rxn05322_c0), EC 1.3.1.9
   H+ + NADH + But-2-enoyl-[acyl-carrier protein] -> NAD + Butyryl-ACP  (cytosol)
   Genes: contig_4_61564_60812 or contig_26_36746_35838
   KEGG R04429; MetaNetX MNXR108883

2. butyryl-[acyl-carrier protein]:malonyl-[acyl-carrier-protein] C-acyltransferase (decarboxylating) (rxn05346_c0), EC 2.3.1.179, 2.3.1.41
   H+ + Butyryl-ACP + Malonyl-acyl-carrierprotein- -> CO2 + 3-Oxohexanoyl-[acp] + ACP  (cytosol)
   Genes: contig_4_61564_60812 or contig_26_33839_32622 or contig_26_38106_37153
   KEGG R04952; MetaNetX MNXR109245

3. (3R)-3-Hydroxyhexanoyl-[acyl-carrier-protein]:NADP+ oxidoreductase (rxn05337_c0), EC 2.3.1.85, 2.3.1.86
   NADP + D-3-Hydroxyhexanoyl-[acp] <-> H+ + NADPH + 3-Oxohexanoyl-[acp]  (cytosol)
   Genes: contig_4_61564_60812
   KEGG R04953; MetaNetX MNXR94952

4. acetyl-CoA:[acyl-carrier-protein] S-acetyltransferase (rxn05349_c0), EC 2.3.1.180
   Acetyl-CoA + ACP <-> CoA + Acetyl-ACP  (cytosol)
   Genes: contig_26_38115_37153 or contig_4_61564_60812
   KEGG R01624; MetaNetX MNXR95376

5. Acyl-[acyl-carrier-protein]:malonyl-[acyl-carrier-protein] C-acyltransferase (decarboxylating) (rxn05347_c0), EC 2.3.1.179, 2.3.1.41
   H+ + Malonyl-acyl-carrierprotein- + Acetyl-ACP -> CO2 + Acetoacetyl-ACP + ACP  (cytosol)
   Genes: contig_4_61564_60812 or contig_26_33839_32622 or contig_26_38106_37153
   KEGG R04355; MetaNetX MNXR100912

6. (3R)-3-Hydroxybutanoyl-[acyl-carrier protein]:NADP+ oxidoreductase (rxn05339_c0), EC 2.3.1.85, 2.3.1.86
   NADP + (R)-3-Hydroxybutanoyl-[acyl-carrier protein] <-> H+ + NADPH + Acetoacetyl-ACP  (cytosol)
   Genes: contig_4_61564_60812
   KEGG R04533; MetaNetX MNXR94951

7. Malonyl-CoA:[acyl-carrier-protein] S-malonyltransferase (rxn05465_c0), EC 2.3.1.39
   Malonyl-CoA + ACP -> CoA + Malonyl-acyl-carrierprotein-  (cytosol)
   Genes: contig_4_61564_60812 or contig_26_35656_34757
   KEGG R01626; MetaNetX MNXR101421

8. Octanoyl-[acyl-carrier protein]:malonyl-[acyl-carrier-protein] C-acyltransferase (decarboxylating) (rxn05343_c0), EC 2.3.1.179, 2.3.1.41
   H+ + Octanoyl-ACP + Malonyl-acyl-carrierprotein- -> CO2 + 3-oxodecanoyl-acp + ACP  (cytosol)
   Genes: contig_4_61564_60812 or contig_26_33839_32622 or contig_26_38106_37153
   KEGG R04960; MetaNetX MNXR109251

9. (3R)-3-Hydroxydecanoyl-[acyl-carrier-protein]:NADP+ oxidoreductase (rxn05338_c0), EC 2.3.1.85, 2.3.1.86
   H+ + NADPH + 3-oxodecanoyl-acp -> NADP + (R)-3-Hydroxydecanoyl-[acyl-carrier protein]  (cytosol)
   Genes: contig_4_61564_60812
   KEGG R04534; MetaNetX MNXR94941

10. (3R)-3-Hydroxybutanoyl-[acyl-carrier-protein] hydro-lyase (rxn05333_c0), EC 2.3.1.85, 2.3.1.86
   (R)-3-Hydroxydecanoyl-[acyl-carrier protein] <-> H2O + (2E)-Decenoyl-[acp]  (cytosol)
   Genes: contig_4_61564_60812 or contig_26_32013_31597
   KEGG R04535; MetaNetX MNXR94876

11. Decanoyl-[acyl-carrier protein]:malonyl-CoA C-acyltransferase(decarboxylating, oxoacyl- and enoyl-reducing) (rxn05327_c0), EC 1.3.1.9
   H+ + NADH + (2E)-Decenoyl-[acp] -> NAD + Decanoyl-ACP  (cytosol)
   Genes: contig_4_61564_60812 or contig_26_36746_35838
   KEGG R04961; MetaNetX MNXR109252

12. Decanoyl-[acyl-carrier protein]:malonyl-[acyl-carrier-protein] C-acyltransferase (decarboxylating) (rxn05348_c0), EC 2.3.1.179, 2.3.1.41
   H+ + Decanoyl-ACP + Malonyl-acyl-carrierprotein- -> CO2 + 3-oxododecanoyl-acp + ACP  (cytosol)
   Genes: contig_4_61564_60812 or contig_26_33839_32622 or contig_26_38106_37153
   KEGG R04963; MetaNetX MNXR109254

13. (3R)-3-Hydroxydodecanoyl-[acyl-carrier-protein]:NADP+ oxidoreductase (rxn05340_c0), EC 2.3.1.85, 2.3.1.86
   NADP + D-3-Hydroxydodecanoyl-[acp] <-> H+ + NADPH + 3-oxododecanoyl-acp  (cytosol)
   Genes: contig_4_61564_60812
   KEGG R04964; MetaNetX MNXR94942

14. fatty-acyl-ACP hydrolase (rxn08433_c0), EC 3.1.2.14
   H2O + Decanoyl-ACP -> H+ + ACP + Decanoate  (cytosol)
   KEGG R08158; MetaNetX MNXR111735

15. Decanoyl-[acyl-carrier protein]:malonyl-CoA C-acyltransferase(decarboxylating, oxoacyl- and enoyl-reducing and thioester-hydrolysing) (rxn05356_c0), EC 2.3.1.86, 2.3.1.85
   H+ + NADPH + (2E)-Decenoyl-[acp] -> NADP + Decanoyl-ACP  (cytosol)
   Genes: contig_4_61564_60812
   KEGG R04962; MetaNetX MNXR109253

16. Tetradecanoyl-[acyl-carrier protein]:malonyl-[acyl-carrier-protein] C-acyltransferase (decarboxylating) (rxn05344_c0), EC 2.3.1.179, 2.3.1.41
   H+ + Myristoyl-ACP + Malonyl-acyl-carrierprotein- -> CO2 + 3-oxohexadecanoyl-acp + ACP  (cytosol)
   Genes: contig_4_61564_60812 or contig_26_33839_32622 or contig_26_38106_37153
   KEGG R04968; MetaNetX MNXR109257

17. (3R)-3-Hydroxypalmitoyl-[acyl-carrier-protein]:NADP+ oxidoreductase (rxn05336_c0), EC 2.3.1.85, 2.3.1.86
   NADP + R-3-hydroxypalmitoyl-acyl-carrierprotein- <-> H+ + NADPH + 3-oxohexadecanoyl-acp  (cytosol)
   Genes: contig_4_61564_60812
   KEGG R04543; MetaNetX MNXR94946

18. dodecanoyl-[acyl-carrier-protein]:malonyl-[acyl-carrier-protein] C-acyltransferase (decarboxylating) (rxn05345_c0), EC 2.3.1.179, 2.3.1.41
   H+ + Dodecanoyl-ACP + Malonyl-acyl-carrierprotein- -> CO2 + 3-oxotetradecanoyl-acp + ACP  (cytosol)
   Genes: contig_4_61564_60812 or contig_26_33839_32622 or contig_26_38106_37153
   KEGG R04726; MetaNetX MNXR109082

19. (3R)-3-Hydroxytetradecanoyl-[acyl-carrier-protein]:NADP+ oxidoreductase (rxn05342_c0), EC 2.3.1.85, 2.3.1.86
   NADP + HMA <-> H+ + NADPH + 3-oxotetradecanoyl-acp  (cytosol)
   Genes: contig_4_61564_60812
   KEGG R04566; MetaNetX MNXR94944

20. hexanoyl-[acyl-carrier protein]:malonyl-[acyl-carrier-protein] C-acyltransferase (decarboxylating) (rxn05350_c0), EC 2.3.1.179, 2.3.1.41
   H+ + Hexanoyl-ACP + Malonyl-acyl-carrierprotein- -> CO2 + 3-oxooctanoyl-acp + ACP  (cytosol)
   Genes: contig_4_61564_60812 or contig_26_33839_32622 or contig_26_38106_37153
   KEGG R04957; MetaNetX MNXR109248

21. (3R)-3-Hydroxyoctanoyl-[acyl-carrier-protein]:NADP+ oxidoreductase (rxn05341_c0), EC 2.3.1.85, 2.3.1.86
   NADP + (R)-3-Hydroxyoctanoyl-[acyl-carrier protein] <-> H+ + NADPH + 3-oxooctanoyl-acp  (cytosol)
   Genes: contig_4_61564_60812
   KEGG R04536; MetaNetX MNXR94953

22. Dodecanoyl-[acyl-carrier protein]:malonyl-CoA C-acyltransferase(decarboxylating, oxoacyl- and enoyl-reducing) (rxn05324_c0), EC 1.3.1.9
   H+ + NADH + (2E)-Dodecenoyl-[acp] -> NAD + Dodecanoyl-ACP  (cytosol)
   Genes: contig_4_61564_60812 or contig_26_36746_35838
   KEGG R04724; MetaNetX MNXR109080

23. Dodecanoyl-[acyl-carrier-protein] hydrolase (rxn06556_c0), EC 3.1.2.21
   H2O + Dodecanoyl-ACP -> H+ + ACP + ddca  (cytosol)
   Genes: contig_29_30548_28251
   KEGG R04014; MetaNetX MNXR108591

24. (3R)-3-Hydroxybutanoyl-[acyl-carrier-protein] hydro-lyase (rxn05330_c0), EC 2.3.1.85, 2.3.1.86
   D-3-Hydroxyhexanoyl-[acp] <-> H2O + (2E)-Hexenoyl-[acp]  (cytosol)
   Genes: contig_4_61564_60812 or contig_26_32013_31597
   KEGG R04954; MetaNetX MNXR94887

25. Hexanoyl-[acyl-carrier protein]:malonyl-CoA C-acyltransferase(decarboxylating, oxoacyl- and enoyl-reducing) (rxn05326_c0), EC 1.3.1.9
   H+ + NADH + (2E)-Hexenoyl-[acp] -> NAD + Hexanoyl-ACP  (cytosol)
   Genes: contig_4_61564_60812 or contig_26_36746_35838
   KEGG R04955; MetaNetX MNXR109246

26. Hexanoyl-[acyl-carrier protein]:oxoacyl- and enoyl-reducing and thioester-hydrolysing) (rxn05357_c0), EC 2.3.1.86, 2.3.1.85
   H+ + NADPH + (2E)-Hexenoyl-[acp] -> NADP + Hexanoyl-ACP  (cytosol)
   Genes: contig_4_61564_60812
   KEGG R04956; MetaNetX MNXR109247

27. (3R)-3-Hydroxypalmitoyl-[acyl-carrier-protein] hydro-lyase (rxn05332_c0), EC 2.3.1.85, 2.3.1.86
   R-3-hydroxypalmitoyl-acyl-carrierprotein- <-> H2O + (2E)-Hexadecenoyl-[acp]  (cytosol)
   Genes: contig_4_61564_60812 or contig_26_32013_31597
   KEGG R04544; MetaNetX MNXR94881

28. Hexadecanoyl-[acyl-carrier protein]:malonyl-CoA C-acyltransferase(decarboxylating, oxoacyl- and enoyl-reducing) (rxn05328_c0), EC 1.3.1.9
   H+ + NADH + (2E)-Hexadecenoyl-[acp] -> NAD + hexadecanoyl-acp  (cytosol)
   Genes: contig_4_61564_60812 or contig_26_36746_35838
   KEGG R04969; MetaNetX MNXR109258

29. Hexadecanoyl-[acyl-carrier protein:malonyl-CoA C-acyltransferase(decarboxylating, oxoacyl- and enoyl-reducing and thioester-hydrolysing) (rxn05354_c0), EC 2.3.1.86, 2.3.1.85
   H+ + NADPH + (2E)-Hexadecenoyl-[acp] -> NADP + hexadecanoyl-acp  (cytosol)
   Genes: contig_4_61564_60812
   KEGG R04970; MetaNetX MNXR109259

30. (3R)-3-Hydroxybutanoyl-[acyl-carrier-protein] hydro-lyase (rxn05334_c0), EC 2.3.1.85, 2.3.1.86
   (R)-3-Hydroxyoctanoyl-[acyl-carrier protein] -> H2O + (2E)-Octenoyl-[acp]  (cytosol)
   Genes: contig_4_61564_60812 or contig_26_32013_31597
   KEGG R04537; MetaNetX MNXR94888

31. Octanoyl-[acyl-carrier protein]:malonyl-CoA C-acyltransferase(decarboxylating, oxoacyl- and enoyl-reducing) (rxn05325_c0), EC 1.3.1.9
   H+ + NADH + (2E)-Octenoyl-[acp] -> NAD + Octanoyl-ACP  (cytosol)
   Genes: contig_4_61564_60812 or contig_26_36746_35838
   KEGG R04958; MetaNetX MNXR109249

32. fatty-acyl-ACP hydrolase (rxn08438_c0), EC 3.1.2.14
   H2O + Octanoyl-ACP -> H+ + ACP + octanoate  (cytosol)
   KEGG R08157; MetaNetX MNXR111734

33. Octanoyl-[acyl-carrier protein]:malonyl-CoA C-acyltransferase(decarboxylating, oxoacyl- and enoyl-reducing and thioester-hydrolysing) (rxn05352_c0), EC 2.3.1.86, 2.3.1.85
   H+ + NADPH + (2E)-Octenoyl-[acp] -> NADP + Octanoyl-ACP  (cytosol)
   Genes: contig_4_61564_60812
   KEGG R04959; MetaNetX MNXR109250

34. (3R)-3-Hydroxypalmitoyl-[acyl-carrier-protein] hydro-lyase (rxn05335_c0), EC 2.3.1.85, 2.3.1.86
   HMA <-> H2O + (2E)-Tetradecenoyl-[acp]  (cytosol)
   Genes: contig_4_61564_60812 or contig_26_32013_31597
   KEGG R04568; MetaNetX MNXR94879

35. Tetradecanoyl-[acyl-carrier protein]:malonyl-CoA C-acyltransferase(decarboxylating, oxoacyl- and enoyl-reducing) (rxn05323_c0), EC 1.3.1.9
   H+ + NADH + (2E)-Tetradecenoyl-[acp] -> NAD + Myristoyl-ACP  (cytosol)
   Genes: contig_4_61564_60812 or contig_26_36746_35838
   KEGG R04966; MetaNetX MNXR109255

36. fatty-acyl-ACP hydrolase (rxn08434_c0), EC 3.1.2.14
   H2O + Myristoyl-ACP -> H+ + ACP + Myristic acid  (cytosol)
   KEGG R08159; MetaNetX MNXR111736

37. Tetradecanoyl-[acyl-carrier protein]:malonyl-CoA C-acyltransferase(decarboxylating, oxoacyl- and enoyl-reducing and thioester-hydrolysing) (rxn05351_c0), EC 2.3.1.86, 2.3.1.85
   H+ + NADPH + (2E)-Tetradecenoyl-[acp] -> NADP + Myristoyl-ACP  (cytosol)
   Genes: contig_4_61564_60812
   KEGG R04967; MetaNetX MNXR109256

38. Dodecanoyl-[acyl-carrier protein]: malonyl-CoA C-acyltransferase(decarboxylating, oxoacyl- and enoyl-reducing and thioester-hydrolysing) (rxn05355_c0), EC 2.3.1.86, 2.3.1.85
   H+ + NADPH + (2E)-Dodecenoyl-[acp] -> NADP + Dodecanoyl-ACP  (cytosol)
   Genes: contig_4_61564_60812
   KEGG R04725; MetaNetX MNXR109081

39. fatty-acyl-ACP hydrolase (rxn09456_c0), EC 3.1.2.14
   H2O + Octadecanoyl-ACP -> H+ + ACP + ocdca  (cytosol)

40. RXN-9548 (rxn34724_c0), EC 3.1.2.14
   H2O + Stearoyl-[acyl-carrier protein] -> H+ + ACP + ocdca  (cytosol)

Genes: contig_4_61564_60812, contig_26_36746_35838, contig_26_32013_31597, contig_26_33839_32622, contig_26_38106_37153, contig_26_38115_37153, contig_26_35656_34757, contig_29_30548_28251